Lysine biosynthesis in Pseudoroseomonas cervicalis ATCC 49957
Subsystem of 525371.3 (emmamglass/ProbioticsAndWomensHealth), a genome-scale metabolic model of Pseudoroseomonas cervicalis ATCC 49957. It holds 12 reactions and 22 genes.
The model file names no subsystems; reactions are grouped by the subsystem or pathway that their identifiers have in BiGG, VMH, KEGG or MetaCyc, so a group may be only a fragment of its pathway.
Gene identifiers with a prefix, such as rmuc:FOB66_09145, appear to be sequence matches in KEGG and can belong to other species.

1. N-Succinyl-LL-2,6-diaminoheptanedioate amidohydrolase (rxn01973_c), EC 3.5.1.18
   N-Succinyl-L-2,6-diaminopimelate + H2O ⇌ LL-2,6-Diaminopimelate + Succinate  (cytosol)
   Genes: rmuc:FOB66_09145 or ssq:SSUD9_1778 or myv:G155_27995 or pta:HPL003_26475 or sgo:SGO_0459 or sag:SAG1640

2. Ll-Dap Aminotransferase (rxn24414_c), EC 2.6.1.83
   2-Oxoglutarate + LL-2,6-Diaminopimelate → H2O + L-Glutamate + H+ + tetrahydrodipicolinate  (cytosol)
   Genes: tjr:TherJR_1813

3. 2-Aminoadipic Aminotransferase (rxn17384_c), EC 2.6.1.39
   L-2-Aminoadipate + 2-Oxoglutarate ⇌ 2-Oxoadipate + L-Glutamate  (cytosol)
   Genes: seds:AAY24_02170 or pft:JBW_04222

4. N-Succinyl-L-2,6-Diaminoheptanedioate:2-Oxoglutarate Amino-Transferase (rxn03087_c), EC 2.6.1.17
   2-Oxoglutarate + N-Succinyl-L-2,6-diaminopimelate ⇌ N-Succinyl-L-2-amino-6-oxopimelate + L-Glutamate  (cytosol)
   Genes: rgi:RGI145_04755 or rha:RHA1_ro10420 or rgi:RGI145_06765

5. Succinyl-Coa:2,3,4,5-Tetrahydropyridine-2,6-Dicarboxylate N-Succinyltransferase (rxn03031_c), EC 2.3.1.117
   H2O + Succinyl-CoA + tetrahydrodipicolinate ⇌ N-Succinyl-L-2-amino-6-oxopimelate + CoA  (cytosol)
   Genes: ngf:FRF71_05685

6. (S)-2,3,4,5-tetrahydropyridine-2,6-dicarboxylate:NAD(P)+ oxidoreductase (rxn27816_c), EC 1.3.1.26
   tetrahydrodipicolinate + NAD ⇌ Dihydrodipicolinate + NADH + H+  (cytosol)
   Genes: rgi:RGI145_00380

7. (S)-2,3,4,5-tetrahydropyridine-2,6-dicarboxylate:NAD(P)+ oxidoreductase (rxn27815_c), EC 1.3.1.26
   NADP + tetrahydrodipicolinate ⇌ NADPH + H+ + Dihydrodipicolinate  (cytosol)
   Genes: rgi:RGI145_00380

8. Acetyl-CoA:L-2,3,4,5-tetrahydrodipicolinate N2-acetyltransferase (rxn03030_c), EC 2.3.1.89
   H2O + Acetyl-CoA + tetrahydrodipicolinate ⇌ L-2-Acetamido-6-oxopimelate + CoA  (cytosol)
   Genes: fsy:FsymDg_1057

9. DAPE (rxn27789_c), EC 5.1.1.7
   LL-2,6-Diaminopimelate ⇌ meso-2,6-Diaminopimelate  (cytosol)
   Genes: ros:CTJ15_17565

10. Udp-N-Acetylmuramoyl-L-Alanyl-D-Glutamate:(L)-Meso-2,6-Diaminoheptanedioate Gamma-Ligase (Adp-Forming) (rxn02011_c), EC 6.3.2.13
   meso-2,6-Diaminopimelate + UDP-N-acetylmuramoyl-L-alanyl-D-glutamate + ATP → UDP-N-acetylmuramoyl-L-alanyl-D-gamma-glutamyl-meso-2-6-diaminopimelate + ADP + Phosphate + H+  (cytosol)
   Genes: rgi:RGI145_13310

11. UDP-N-acetylmuramoyl-L-alanyl-D-glutamyl-meso-2,6-diaminopimeloyl-D-alanyl-D-alanine synthetase (rxn13914_c), EC 6.3.2.10, 6.3.2.15
   ATP + Ala-Ala + UDP-N-acetylmuramoyl-L-alanyl-D-gamma-glutamyl-meso-2-6-diaminopimelate ⇌ UDP-N-acetylmuramoyl-L-alanyl-D-glutamyl-6-carboxy-L-lysyl-D-alanyl- D-alanine + ADP + Phosphate + H+  (cytosol)
   Genes: halk:CUU95_12670 or ros:CTJ15_23070 or hmo:HM1_1592 or kim:G3T16_04170

12. DAP-decarboxylase (rxn27788_c), EC 4.1.1.20
   H+ + meso-2,6-Diaminopimelate → CO2 + L-Lysine  (cytosol)
   Genes: rgi:RGI145_16460

Genes: rmuc:FOB66_09145, ssq:SSUD9_1778, myv:G155_27995, pta:HPL003_26475, sgo:SGO_0459, sag:SAG1640, rgi:RGI145_00380, seds:AAY24_02170, pft:JBW_04222, fsy:FsymDg_1057, rgi:RGI145_04755, rha:RHA1_ro10420, rgi:RGI145_06765, rgi:RGI145_13310, tjr:TherJR_1813, rgi:RGI145_16460, halk:CUU95_12670, ros:CTJ15_23070, hmo:HM1_1592, kim:G3T16_04170, ngf:FRF71_05685, ros:CTJ15_17565